xanthine and xanthosine salvage in an organism or community that the file does not name
Subsystem of filtered-Reactions.tbl (DriesClose/Validation-PaRMMoSaHN), a genome-scale metabolic model of an organism or community that the file does not name. It holds 11 reactions and 2 genes.

1. Adenosine:phosphate alpha-D-ribosyltransferase (rxn01138_c0), EC 2.4.2.1
   Phosphate + Adenosine <-> Adenine + Ribose 1-phosphate  (cytosol)
   Genes: BCPNCO_10610

2. Deoxyadenosine:orthophosphate ribosyltransferase (rxn01859_c0), EC 2.4.2.1
   Phosphate + Deoxyadenosine <-> Adenine + deoxyribose-1-phosphate  (cytosol)
   Genes: BCPNCO_10610

3. Deoxyguanosine:orthophosphate ribosyltransferase (rxn01446_c0), EC 2.4.2.2, 2.4.2.4
   Phosphate + Deoxyguanosine <-> Guanine + deoxyribose-1-phosphate  (cytosol)
   Genes: BCPNCO_08025 or BCPNCO_10610

4. guanosine:phosphate alpha-D-ribosyltransferase (rxn01548_c0), EC 2.4.2.1
   Phosphate + Guanosine <-> Ribose 1-phosphate + Guanine  (cytosol)
   Genes: BCPNCO_10610

5. inosine:phosphate alpha-D-ribosyltransferase (rxn01358_c0), EC 2.4.2.1
   Phosphate + Inosine <-> Ribose 1-phosphate + HYXN  (cytosol)
   Genes: BCPNCO_10610

6. Deoxyinosine:orthophosphate ribosyltransferase (rxn01985_c0), EC 2.4.2.2, 2.4.2.4
   Phosphate + Deoxyinosine <-> HYXN + deoxyribose-1-phosphate  (cytosol)
   Genes: BCPNCO_08025 or BCPNCO_10610

7. deoxyuridine:orthophosphate 2-deoxy-D-ribosyltransferase (rxn01799_c0), EC 2.4.2.2, 2.4.2.4
   Phosphate + Deoxyuridine <-> Uracil + deoxyribose-1-phosphate  (cytosol)
   Genes: BCPNCO_08025 or BCPNCO_10610

8. purine-nucleoside:phosphate ribosyltransferase (rxn01684_c0), EC 2.4.2.1
   Phosphate + Nebularine <-> Ribose 1-phosphate + Purine  (cytosol)
   Genes: BCPNCO_10610

9. N-Ribosylnicotinamide:orthophosphate ribosyltransferase (rxn01646_c0), EC 2.4.2.1
   Phosphate + N-Ribosylnicotinamide -> H+ + Ribose 1-phosphate + Nicotinamide  (cytosol)
   Genes: BCPNCO_10610

10. Nicotinate D-ribonucleoside:orthophosphate ribosyltransferase (rxn01647_c0), EC 2.4.2.1
   Phosphate + Nicotinate D-ribonucleoside -> H+ + Ribose 1-phosphate + Niacin  (cytosol)
   Genes: BCPNCO_10610

11. Xanthosine:orthophosphate ribosyltransferase (rxn01649_c0), EC 2.4.2.1
   Phosphate + Xanthosine -> Ribose 1-phosphate + XAN  (cytosol)
   Genes: BCPNCO_10610

Genes: BCPNCO_10610, BCPNCO_08025